One subsystem of NT5022 (franciscozorrilla/melanie_screen_GEMs), a genome-scale metabolic model of an organism or community that the file does not name: 7 reactions and 1 gene.
The model file names no subsystems; reactions are grouped by the subsystem or pathway that their identifiers have in BiGG, VMH, KEGG or MetaCyc, so a group may be only a fragment of its pathway.

- 3 H2O + Galactomannan(n=4 repeat units mannose, alpha-1,4 man) -> D-Galactose + 3 D-Mannose in the cytosol. Hydrolysis of galactomannan, encoded by NZ_CP028341_1_1692.
- 5 H2O + Galactomannan(n=6 repeat units mannose, alpha-1,4 man) -> 2 D-Galactose + 4 D-Mannose in the cytosol. Hydrolysis of galactomannan, encoded by NZ_CP028341_1_1692.
- 3 H2O + Glucomannan (n=4 repeat units, glc beta-1,4 man) -> D-Glucose + 3 D-Mannose in the cytosol. Hydrolysis of glucomannan, encoded by NZ_CP028341_1_1692.
- 5 H2O + Glucomannan (n=6 repeat units, glc beta-1,4 man) -> 2 D-Glucose + 4 D-Mannose in the cytosol. Hydrolysis of glucomannan, encoded by NZ_CP028341_1_1692.
- H2O + Mannotetraose -> D-Mannose + Mannotriose (beta-1,4) in the cytosol. Mannase, encoded by NZ_CP028341_1_1692.
- H2O + Mannotriose (beta-1,4) -> D-Mannose + Mannobiose (beta-1,4) in the cytosol. Mannase, encoded by NZ_CP028341_1_1692.
- H2O + Mannobiose (beta-1,4) -> 2 D-Mannose in the cytosol. Mannase, encoded by NZ_CP028341_1_1692.

Subsystem: Mannan Metabolism